Galactose metabolism in Cutibacterium acnes HL005PA2
Subsystem of AGORA2 Cutibacterium acnes HL005PA2, a genome-scale metabolic model of Cutibacterium acnes HL005PA2, version 2.01. It holds 8 reactions and 12 genes.

- 2-Dehydro-3-deoxy-D-galactonate 6-phosphate ⇌ Glyceraldehyde 3-phosphate + Pyruvate in the cytosol. 2-dehydro-3-deoxy-6-phosphogalactonate aldolase (EC 4.1.2.21), encoded by WP_002517487.1 or HMPREF9595_RS05745.
- 3-Ketolactose + H2O ⇌ 3-Keto-beta-D-galactose + beta D-glucose in the cytosol. 3-Ketolactose galactohydrolase, encoded by HMPREF9595_RS10960 or WP_002516535.1.
- H2O + Lactose → D-Galactose + D-glucose in the cytosol. b-galactosidase (EC 3.2.1.23), encoded by (WP_002516535.1 or HMPREF9595_RS10960) or (WP_002516535.1 or HMPREF9595_RS10960).
- ATP + D-Galactose → ADP + D-galactopyranose 1-phosphate + H+ in the cytosol. Galactokinase (EC 2.7.1.6), encoded by WP_002518187.1 or HMPREF9595_RS04095 or WP_002515823.1 or HMPREF9595_RS00080.
- D-galactopyranose 1-phosphate + UDPglucose ⇌ D-Glucose 1-phosphate + UDP-D-galactose(2-) in the cytosol. UDPglucose-Hexose-1-Phosphate Uridylyltransferase (EC 2.7.7.12), no gene assigned.
- D-Glucose 1-phosphate + H+ + UTP ⇌ Diphosphate + UDPglucose in the cytosol. UTP-Glucose-1-Phosphate Uridylyltransferase (EC 2.7.7.9), encoded by HMPREF9595_RS06740 or WP_002516708.1.
- UDPglucose ⇌ UDP-D-galactose(2-) in the cytosol. UDPglucose 4-Epimerase (EC 5.1.3.2), encoded by HMPREF9595_RS04730.
- 1,4-Lactone + H2O ⇌ 4-Hydroxyacid + H+ in the cytosol. 1,4-Lactone hydroxyacylhydrolase, encoded by WP_002534223.1.

Genes: WP_002517487.1, HMPREF9595_RS05745, WP_002518187.1, HMPREF9595_RS04095, WP_002515823.1, HMPREF9595_RS00080, HMPREF9595_RS06740, WP_002516708.1, HMPREF9595_RS10960, WP_002516535.1, WP_002534223.1, HMPREF9595_RS04730